Purine synthesis in Fusobacterium sp. 4_8
Subsystem of AGORA 1.03 Fusobacterium sp. 4_8, a genome-scale metabolic model of Fusobacterium sp. 4_8. It holds 11 reactions and 9 genes.

reaction | equation | compartment | EC | gene rule | PMID
adenylsuccinate lyase | N6-(1,2-Dicarboxyethyl)-AMP ⇌ AMP + Fumarate | cytosol | 4.3.2.2 | 469607.5.peg.609 | -
adenylosuccinate lyase | (S)-2-[5-Amino-1-(5-phospho-D-ribosyl)imidazole-4-carboxamido]succinate ⇌ 5-Amino-1-(5-Phospho-D-ribosyl)imidazole-4-carboxamide + Fumarate | cytosol | 4.3.2.2 | 469607.5.peg.609 | -
Phosphoribosylaminoimidazolecarboxamide Formyltransferase | 10-Formyltetrahydrofolate + 5-Amino-1-(5-Phospho-D-ribosyl)imidazole-4-carboxamide ⇌ 5-Formamido-1-(5-phospho-D-ribosyl)imidazole-4-carboxamide + 5,6,7,8-Tetrahydrofolate | cytosol | 2.1.2.3 | 469607.5.peg.1031 | -
IMP Cyclohydrolase | H2O + IMP ⇌ 5-Formamido-1-(5-phospho-D-ribosyl)imidazole-4-carboxamide | cytosol | 2.1.2.3, 3.5.4.10 | 469607.5.peg.1031 | -
Glutamine Phosphoribosyldiphosphate Amidotransferase | L-glutamine + H2O + 5-Phospho-alpha-D-ribose 1-diphosphate → L-glutamate(1-) + Diphosphate + 5-Phospho-beta-D-ribosylamine | cytosol | 2.4.2.14 | 469607.5.peg.1026 | -
phosphoribosylglycinamide synthetase | ATP + Glycine + 5-Phospho-beta-D-ribosylamine → ADP + N1-(5-Phospho-D-ribosyl)glycinamide + H+ + phosphate | cytosol | - | 469607.5.peg.1034 | -
phosphoribosylglycinamide formyltransferase, irreversible | 10-Formyltetrahydrofolate + N1-(5-Phospho-D-ribosyl)glycinamide → N2-Formyl-N1-(5-phospho-D-ribosyl)glycinamide + H+ + 5,6,7,8-Tetrahydrofolate | cytosol | - | 469607.5.peg.1028 | -
Phosphoribosylformylglycinamidine Synthase | ATP + N2-Formyl-N1-(5-phospho-D-ribosyl)glycinamide + L-glutamine + H2O → ADP + 2-(Formamido)-N1-(5-phospho-D-ribosyl)acetamidine + L-glutamate(1-) + H+ + phosphate | cytosol | 6.3.5.3 | 469607.5.peg.1023 | -
phosphoribosylaminoimidazole synthase | ATP + 2-(Formamido)-N1-(5-phospho-D-ribosyl)acetamidine → ADP + 5-amino-1-(5-phospho-D-ribosyl)imidazole + 2 H+ + phosphate | cytosol | 6.3.3.1 | 469607.5.peg.1027 | -
Phosphoribosylaminoimidazole carboxylase | 5-amino-1-(5-phospho-D-ribosyl)imidazole + ATP + Bicarbonate → 5-amino-1-(5-phospho-D-ribosyl)imidazole-4-carboxylate + ADP + H+ + phosphate | cytosol | - | 469607.5.peg.1024 | -
phosphoribosylaminoimidazolesuccinocarboxamide synthase | 5-amino-1-(5-phospho-D-ribosyl)imidazole-4-carboxylate + L-aspartate(1-) + ATP → (S)-2-[5-Amino-1-(5-phospho-D-ribosyl)imidazole-4-carboxamido]succinate + ADP + H+ + phosphate | cytosol | 6.3.2.6 | 469607.5.peg.1025 | -

Genes: 469607.5.peg.609, 469607.5.peg.1031, 469607.5.peg.1024, 469607.5.peg.1028, 469607.5.peg.1026, 469607.5.peg.1034, 469607.5.peg.1027, 469607.5.peg.1025, 469607.5.peg.1023